SRR9205709.asm1 (Gibbons-Lab/2021_microbiome_course_data): Phenylalanine, tyrosine and tryptophan biosynthesis
Organism: an organism or community that the file does not name
3 reactions and 3 genes.
The model file names no subsystems; reactions are grouped by the subsystem or pathway that their identifiers have in BiGG, VMH, KEGG or MetaCyc, so a group may be only a fragment of its pathway.

- Chorismate + Ammonium -> Anthranilate + H2O + H+ + Pyruvate in the cytosol. Anthranilate synthase 2 (EC 4.1.3.27), encoded by k141_68_86 or k141_68_87 or (k141_68_86 and k141_68_87). KEGG R00985; MetaNetX MNXR95844.
- NADP+ + Quinate <-> 3-Dehydroquinate + H+ + NADPH in the cytosol. Quinate dehydrogenase  NADP, encoded by k141_20_5.
- 3-Dehydroshikimate + H+ + NADH -> NAD+ + Shikimate in the cytosol. SKDH_1, no gene assigned.

Genes: k141_68_86, k141_68_87, k141_20_5